One subsystem of AGORA2 Enterococcus faecalis C19315WT, a genome-scale metabolic model of Enterococcus faecalis C19315WT, version 2.01: 5 reactions and 5 genes.

reaction | equation | compartment | EC | gene rule | PMID
Hydroxymethylglutaryl CoA synthase | CoA + H+ + Hydroxymethylglutaryl-CoA <-> Acetoacetyl-CoA + Acetyl-CoA + H2O | cytosol | 2.3.3.10 | Q9C_RS10705 | -
Mevalonate Kinase (ATP) Cytosol | ATP + (R)-mevalonate -> (R)-5-phosphonatomevalonate(3-) + ADP + H+ | cytosol | - | Q9C_RS08190 | -
Phosphomevalonate Kinase, Cytosol | (R)-5-phosphonatomevalonate(3-) + ATP -> (R)-5-Diphosphomevalonate + ADP | cytosol | - | Q9C_RS08180 | -
Diphosphomevalonate Decarboxylase, Cytosol | (R)-5-Diphosphomevalonate + ATP -> ADP + CO2 + Isopentenyl diphosphate + phosphate | cytosol | - | Q9C_RS08185 | -
Isopentenyl-Diphosphate D-Isomerase | Isopentenyl diphosphate <-> Dimethylallyl diphosphate | cytosol | 5.3.3.2 | Q9C_RS08175 | -

Subsystem: Squalene and cholesterol synthesis